One subsystem of Aliivibrio_sp_A31_bc75_testmultiplegenomes (TheMEMOLab/SalmonMicrobialGenomeAtlas_SMGA), a genome-scale metabolic model of an organism or community that the file does not name: 7 reactions and 9 genes.
The model file names no subsystems; reactions are grouped by the subsystem or pathway that their identifiers have in BiGG, VMH, KEGG or MetaCyc, so a group may be only a fragment of its pathway.

1. Hydrogen Coenzyme F420 oxidoreductase, EC 1.12.98.1
   Hydrogen + coF240 <=> coF240h  (cytosol)
   Genes: Aliivibrio_sp._A31_bc75__testmultiplegenomes.RAST.CDS.558

2. S Formylglutathione hydrolase, EC 3.1.2.12
   H2O + S-Formylglutathione <=> H+ + Reduced glutathione + Formate  (cytosol)
   Genes: Aliivibrio_sp._A31_bc75__testmultiplegenomes.RAST.CDS.1246

3. S hydroxymethylglutathione synthase, EC 4.4.1.22
   Reduced glutathione + Formaldehyde <=> Hydroxymethylglutathione  (cytosol)
   Genes: Aliivibrio_sp._A31_bc75__testmultiplegenomes.RAST.CDS.4246

4. S hydroxymethylglutathione dehydrogenase, EC 1.-.-.-, 1.1.1.284
   NAD+ + Hydroxymethylglutathione <=> H+ + NADH + S-Formylglutathione  (cytosol)
   Genes: Aliivibrio_sp._A31_bc75__testmultiplegenomes.RAST.CDS.1245 or Aliivibrio_sp._A31_bc75__testmultiplegenomes.RAST.CDS.1241

5. ATP D fructose 6 phosphate 1 phosphotransferase, EC 2.7.1.11
   ATP + D-Fructose 6-phosphate => H+ + ADP + D-Fructose 1,6-bisphosphate  (cytosol)
   Genes: Aliivibrio_sp._A31_bc75__testmultiplegenomes.RAST.CDS.2116

6. D Fructose 1 6 bisphosphate 1 phosphohydrolase, EC 3.1.3.11
   H2O + D-Fructose 1,6-bisphosphate => Phosphate + D-Fructose 6-phosphate  (cytosol)
   Genes: Aliivibrio_sp._A31_bc75__testmultiplegenomes.RAST.CDS.1633 or Aliivibrio_sp._A31_bc75__testmultiplegenomes.RAST.CDS.1685

7. D fructose 1 6 bisphosphate D glyceraldehyde 3 phosphate lyase glycerone phosphate forming, EC 4.1.2.13
   D-Fructose 1,6-bisphosphate <=> Dihydroxyacetone phosphate + Glyceraldehyde 3-phosphate  (cytosol)
   Genes: Aliivibrio_sp._A31_bc75__testmultiplegenomes.RAST.CDS.2338

Subsystem: Methane metabolism